# Glutathione metabolism - Limnohabitans sp. 103DPR2
KEGG pathway lim00480
Organism: Limnohabitans sp. 103DPR2 (Prokaryotes > Bacteria > Betaproteobacteria > Limnohabitans)
Projected from a reference pathway through KEGG orthologs, so not all of it need apply to this organism.
Class: Metabolism > Metabolism of other amino acids

Glutathione biosynthesis, glutamate => glutathione (module M00118, complete in this genome):
Step 1: L-Glutamate => gamma-L-Glutamyl-L-cysteine. ATP + L-Glutamate + L-Cysteine <=> ADP + Orthophosphate + gamma-L-Glutamyl-L-cysteine (R00894, EC 6.3.2.2). Catalysed by glutamate---cysteine ligase: L103DPR2_00113.
Step 2: gamma-L-Glutamyl-L-cysteine => Glutathione. ATP + gamma-L-Glutamyl-L-cysteine + Glycine <=> ADP + Orthophosphate + Glutathione (R00497, EC 6.3.2.3). Catalysed by glutathione synthase: gshB (L103DPR2_00609).

Further reactions:
- 5-Oxoproline => L-Glutamate. ATP + 5-Oxoproline + 2 H2O <=> ADP + Orthophosphate + L-Glutamate (R00251, EC 3.5.2.9). Catalysed by 5-oxoprolinase (ATP-hydrolysing): apc3_1 (L103DPR2_01263).
- Glutathione => Glutathione disulfide. Hydrogen peroxide + 2 Glutathione <=> Glutathione disulfide + 2 H2O (R00274, EC 1.11.1.9). Catalysed by glutathione peroxidase: gpx1_1 (L103DPR2_00292), gpx1_2 (L103DPR2_00335).
- Glutathione => Cys-Gly + L-Glutamate. Glutathione + H2O <=> Cys-Gly + L-Glutamate (R00494, EC 3.4.19.13). Catalysed by gamma-glutamyltranspeptidase / glutathione hydrolase: ggt_1 (L103DPR2_01989), ggt_2 (L103DPR2_02151), ywrD (L103DPR2_02502).
- Cys-Gly => Glycine + L-Cysteine. Cys-Gly + H2O <=> L-Cysteine + Glycine (R00899, EC 3.4.11.1, 3.4.11.2). Catalysed by leucyl aminopeptidase: pepA (L103DPR2_01737); aminopeptidase N: pepN (L103DPR2_02351).
- Glutathione + L-Amino acid => (5-L-Glutamyl)-L-amino acid + Cys-Gly. Glutathione + L-Amino acid <=> Cys-Gly + (5-L-Glutamyl)-L-amino acid (R01262, EC 2.3.2.2). Catalysed by gamma-glutamyltranspeptidase / glutathione hydrolase: ggt_1, ggt_2, ywrD.
- RX + Glutathione => R-S-Glutathione. RX + Glutathione <=> Halide + R-S-Glutathione (R03522, EC 2.5.1.18). Catalysed by glutathione S-transferase: gstB_1 (L103DPR2_00263), L103DPR2_00452, gstB_2 (L103DPR2_02184).
- R-S-Glutathione => R-S-Cysteinylglycine + L-Glutamate. R-S-Glutathione + H2O <=> R-S-Cysteinylglycine + L-Glutamate (R03916, EC 2.3.2.2). Catalysed by gamma-glutamyltranspeptidase / glutathione hydrolase: ggt_1, ggt_2, ywrD.
- R-S-Cysteinylglycine => S-Substituted L-cysteine + Glycine. R-S-Cysteinylglycine + H2O <=> S-Substituted L-cysteine + Glycine (R04951, EC 3.4.11.1, 3.4.11.2). Catalysed by leucyl aminopeptidase: pepA; aminopeptidase N: pepN.
- Glutathione <=> Cys-Gly + 5-Oxoproline (R11861, EC 4.3.2.7). Catalysed by glutathione-specific gamma-glutamylcyclotransferase: L103DPR2_01302.
- Glutathione => Glutathione disulfide. 2 Glutathione + ROOH <=> Glutathione disulfide + H2O + ROH (R12578, EC 1.11.1.27). Catalysed by glutaredoxin/glutathione-dependent peroxiredoxin: L103DPR2_00368.
- NADP+ => NADPH. Isocitrate + NADP+ <=> 2-Oxoglutarate + CO2 + NADPH + H+ (R00267, EC 1.1.1.42). Catalysed by isocitrate dehydrogenase: icd_1 (L103DPR2_01697), icd_2 (L103DPR2_01965).
- NADP+ => NADPH. 6-Phospho-D-gluconate + NADP+ <=> D-Ribulose 5-phosphate + CO2 + NADPH + H+ (R01528, EC 1.1.1.44). Catalysed by 6-phosphogluconate dehydrogenase: gndA (L103DPR2_02775).
- NADP+ => NADPH. beta-D-Glucose 6-phosphate + NADP+ <=> D-Glucono-1,5-lactone 6-phosphate + NADPH + H+ (R02736, EC 1.1.1.363, 1.1.1.49). Catalysed by glucose-6-phosphate 1-dehydrogenase: zwf (L103DPR2_00683).

Other genes on the map:
- sspA_2 (L103DPR2_02789): Stringent starvation protein
- yibF (L103DPR2_00283): putative GST-like protein YibF
- speE (L103DPR2_02506): Spermidine synthase

Modules complete in this genome:
- Glutathione biosynthesis, glutamate => glutathione (M00118)
